One subsystem of 1520820.0 (lanl/friendlyNets), a genome-scale metabolic model of Lachnospiraceae bacterium XBD2001: 5 reactions and 3 genes.
The model file names no subsystems; reactions are grouped by the subsystem or pathway that their identifiers have in BiGG, VMH, KEGG or MetaCyc, so a group may be only a fragment of its pathway.

reaction | equation | compartment | EC | gene rule | PMID
sn-Glycero-3-phosphocholine glycerophosphohydrolase | Glycerophosphocholine + H2O → Choline + H+ + Glycerol-3-phosphate | cytosol | 3.1.4.2, 3.1.4.46 | SFT43767.1 or SFT32609.1 | -
sn-Glycerol-3-phosphate:NADP+ 2-oxidoreductase | NADP + Glycerol-3-phosphate ⇌ NADPH + H+ + Glycerone-phosphate | cytosol | 1.1.1.94 | SFT39276.1 | -
sn-Glycerol-3-phosphate:NAD+ 2-oxidoreductase | NAD + Glycerol-3-phosphate ⇌ NADH + H+ + Glycerone-phosphate | cytosol | 1.1.1.8, 1.1.1.94 | SFT39276.1 | -
CDPglycerol phosphoglycerohydrolase | CMP + 2 H+ + Glycerol-3-phosphate → H2O + CDPglycerol | cytosol | 3.6.1.16 | - | -
sn-Glycero-3-phosphoethanolamine glycerophosphohydrolase | H2O + Glycerophosphoethanolamine → Aminoethanol + H+ + Glycerol-3-phosphate | cytosol | 3.1.4.2, 3.1.4.46 | SFT43767.1 or SFT32609.1 | -

Genes: SFT39276.1, SFT43767.1, SFT32609.1

Subsystem: Glycerophospholipid metabolism